One subsystem of SRR9205578.asm1 (Gibbons-Lab/2021_microbiome_course_data), a genome-scale metabolic model of an organism or community that the file does not name: 4 reactions and 6 genes.
The model file names no subsystems; reactions are grouped by the subsystem or pathway that their identifiers have in BiGG, VMH, KEGG or MetaCyc, so a group may be only a fragment of its pathway.

- Dodecanoyl-ACP (n-C12:0ACP) + 2 H+ + Malonyl-[acyl-carrier protein] + NADPH → Acyl carrier protein + CO2 + H2O + NADP+ + Cis-tetradec-7-enoyl-[acyl-carrier protein] (n-C14:1) in the cytosol. Fatty acid biosynthesis (n-C14:1), encoded by k141_14_47 or (k141_14_47 and k141_5_57). MetaNetX MNXR99417.
- Acetyl-CoA + 23 H+ + 8 Malonyl CoA + 16 NADPH → 8 CO2 + 9 CoA + 7 H2O + 16 NADP+ + Octadecanoate (n-C18:0) in the cytosol. B-ketoacyl synthetase (octadecanoate) (EC 2.3.1.41), encoded by (k141_14_47 and k141_23_217 and k141_23_81 and k141_5_57 and k141_6_36) or (k141_12_235 and k141_14_47 and k141_23_217 and k141_23_81 and k141_5_57 and k141_6_36). MetaNetX MNXR100911.
- Acetyl-CoA + 22 H+ + 8 Malonyl CoA + 15 NADPH → 8 CO2 + 9 CoA + 7 H2O + 15 NADP+ + Octadecenoate (n-C18:1) in the cytosol. B-ketoacyl synthetase (n-C18:1), encoded by (k141_14_47 and k141_23_217 and k141_23_81 and k141_5_57 and k141_6_36) or (k141_12_235 and k141_14_47 and k141_23_217 and k141_23_81 and k141_5_57 and k141_6_36). MetaNetX MNXR100915.
- Acetyl-CoA + 19 H+ + 7 Malonyl CoA + 13 NADPH → 7 CO2 + 8 CoA + 6 H2O + Hexadecenoate (n-C16:1) + 13 NADP+ in the cytosol. B-ketoacyl synthetase (n-C16:1), encoded by (k141_14_47 and k141_23_217 and k141_23_81 and k141_5_57 and k141_6_36) or (k141_12_235 and k141_14_47 and k141_23_217 and k141_23_81 and k141_5_57 and k141_6_36). MetaNetX MNXR100923.

Genes: k141_14_47, k141_5_57, k141_23_217, k141_23_81, k141_6_36, k141_12_235

Subsystem: Fatty acid synthesis